Pantothenate and CoA biosynthesis in Bifidobacterium scardovii JCM 12489 = DSM 13734
Subsystem of KBase model GCF_001042635.1, a genome-scale metabolic model of Bifidobacterium scardovii JCM 12489 = DSM 13734. It holds 10 reactions and 6 genes.
The model file names no subsystems; reactions are grouped by the subsystem or pathway that their identifiers have in BiGG, VMH, KEGG or MetaCyc, so a group may be only a fragment of its pathway.

1. CoA:apo-[acyl-carrier-protein] pantetheinephosphotransferase, EC 2.7.8.-, 2.7.8.7
   CoA + apo-ACP ⇌ Adenosine 3-5-bisphosphate + ACP  (cytosol)
   Genes: BBSC_RS01830

2. ATP:pantothenate 4'-phosphotransferase, EC 2.7.1.33
   ATP + PAN ⇌ ADP + H+ + 4-phosphopantothenate  (cytosol)
   Genes: BBSC_RS03395

3. (R)-4'-Phosphopantothenate:L-cysteine ligase, EC 6.3.2.5, 6.3.2.51
   ATP + L-Cysteine + 4-phosphopantothenate → PPi + AMP + 2 H+ + (R)-4'-Phosphopantothenoyl-L-cysteine  (cytosol)

4. N-[(R)-4'-Phosphopantothenoyl]-L-cysteine carboxy-lyase, EC 4.1.1.36
   H+ + (R)-4'-Phosphopantothenoyl-L-cysteine → CO2 + Phosphopantetheine  (cytosol)

5. ATP:pantetheine-4'-phosphate adenylyltransferase, EC 2.7.7.3
   ATP + Phosphopantetheine ⇌ PPi + Dephospho-CoA  (cytosol)
   Genes: coaD [BBSC_RS10620]

6. ATP:dephospho-CoA 3'-phosphotransferase, EC 2.7.1.24
   ATP + Dephospho-CoA → ADP + CoA + H+  (cytosol)
   Genes: coaE [BBSC_RS06915]

7. (R)-Pantoate:NADP+ 2-oxidoreductase, EC 1.1.1.169
   NADP + Pantoate ⇌ NADPH + H+ + 2-Dehydropantoate  (cytosol)
   Genes: ilvC [BBSC_RS00705] and ilvC [BBSC_RS00715]

8. 2,3-Dihydroxy-3-methylbutanoate:NADP+ oxidoreductase (isomerizing), EC 1.1.1.86
   NADPH + H+ + ALCTT ⇌ NADP + 2,3-Dihydroxy-isovalerate  (cytosol)
   Genes: ilvC [BBSC_RS00705] and ilvC [BBSC_RS00715]

9. 2,3-Dihydroxy-3-methylbutanoate hydro-lyase, EC 4.2.1.9
   2,3-Dihydroxy-isovalerate → H2O + 3-Methyl-2-oxobutanoate  (cytosol)
   Genes: ilvD [BBSC_RS04025]

10. 5,10-Methylenetetrahydrofolate:3-methyl-2-oxobutanoate hydroxymethyltransferase, EC 2.1.2.11
   H2O + 3-Methyl-2-oxobutanoate + 5-10-Methylenetetrahydrofolate → Tetrahydrofolate + 2-Dehydropantoate  (cytosol)

Genes: ilvD, coaE, coaD, BBSC_RS01830, BBSC_RS03395, ilvC